Cardiolipin Biosynthesis CL(a-13:0/i-12:0/18:2(9Z,11Z)/i-16:0) (SMP0045268, PW046172)

Organism: Homo sapiens
Category: Disease

Description:
Cardiolipin (CL) is an important component of the inner mitochondrial membrane where it constitutes about 20% of the total lipid composition. It is essential for the optimal function of numerous enzymes that are involved in mitochondrial energy metabolism. (Wikipedia) Cardiolipin biosynthesis occurs mainly in the mitochondria, but there also exists an alternative synthesis route for CDP-diacylglycerol that takes place in the endoplasmic reticulum. This second route may supplement this pathway. All membrane-localized enzymes are coloured dark green in the image. First, dihydroxyacetone phosphate (or glycerone phosphate) from glycolysis is used by the cytosolic enzyme glycerol-3-phosphate dehydrogenase [NAD(+)] to synthesize sn-glycerol 3-phosphate. Second, the mitochondrial outer membrane enzyme glycerol-3-phosphate acyltransferase esterifies an acyl-group to the sn-1 position of sn-glycerol 3-phosphate to form 1-acyl-sn-glycerol 3-phosphate (lysophosphatidic acid or LPA). Third, the enzyme 1-acyl-sn-glycerol-3-phosphate acyltransferase converts LPA into phosphatidic acid (PA or 1,2-diacyl-sn-glycerol 3-phosphate) by esterifying an acyl-group to the sn-2 position of the glycerol backbone. PA is then transferred to the inner mitochondrial membrane to continue cardiolipin synthesis. Fourth, magnesium-dependent phosphatidate cytidylyltransferase catalyzes the conversion of PA into CDP-diacylglycerol. Fifth, CDP-diacylglycerol--glycerol-3-phosphate 3-phosphatidyltransferase synthesizes phosphatidylglycerophosphate (PGP). Sixth, phosphatidylglycerophosphatase and protein-tyrosine phosphatase dephosphorylates PGP to form phosphatidylglycerol (PG). Last, cardiolipin synthase catalyzes the synthesis of cardiolipin by transferring a phosphatidyl group from a second CDP-diacylglycerol to PG. It requires a divalent metal cation cofactor. Newly synthesized cardiolipins undergo remodeling, a process carried out by the enzyme tafazzin. A mutated tafazzin gene disrupts this post-synthetic remodeling and causes Barth syndrome (BTHS), an X-linked human disease (PMID: 16973164). BTHS patients seem to lack acyl specificity and consequently, many potential cardiolipin species can exist (PMID: 16226238).

Steps:
1. NADH + Dihydroxyacetone phosphate + Hydrogen Ion => NAD + Glycerol 3-phosphate; catalyst: Glycerol-3-phosphate dehydrogenase [NAD(+)], cytoplasmic (GPD1)
2. Anteisotridecanoyl-CoA + Glycerol 3-phosphate => Coenzyme A + LPA(a-13:0/0:0); catalyst: Glycerol-3-phosphate acyltransferase 1, mitochondrial (GPAM)
3. Isododecanoyl-CoA + LPA(a-13:0/0:0) => Coenzyme A + PA(a-13:0/i-12:0); catalyst: 1-acyl-sn-glycerol-3-phosphate acyltransferase epsilon (AGPAT5)
4. PA(a-13:0/i-12:0) + Cytidine triphosphate => CDP-DG(a-13:0/i-12:0) + Pyrophosphate; catalyst: Phosphatidate cytidylyltransferase 2 (CDS2); EC 2.7.7.41
5. CDP-DG(a-13:0/i-12:0) + Glycerol 3-phosphate => Cytidine monophosphate + PGP(a-13:0/i-12:0); catalyst: CDP-diacylglycerol--glycerol-3-phosphate 3-phosphatidyltransferase, mitochondrial (PGS1); EC 2.7.8.5
6. Water + PGP(a-13:0/i-12:0) => PG(a-13:0/i-12:0) + Phosphate; catalyst: Phosphatidylglycerophosphatase and protein-tyrosine phosphatase 1 (PTPMT1)
7. PG(a-13:0/i-12:0) + CDP-DG(18:2(9Z,11Z)/i-16:0) => Cytidine monophosphate + CL(a-13:0/i-12:0/18:2(9Z,11Z)/i-16:0); catalyst: Cardiolipin synthase (CRLS1)

Linked pathways:
Glycolysis via Dihydroxyacetone phosphate

Proteins:
Phosphatidate cytidylyltransferase 2 (CDS2, O95674); Cardiolipin synthase (CRLS1, Q9UJA2); CDP-diacylglycerol--glycerol-3-phosphate 3-phosphatidyltransferase, mitochondrial (PGS1, Q32NB8); Glycerol-3-phosphate acyltransferase 1, mitochondrial (GPAM, Q9HCL2); Glycerol-3-phosphate dehydrogenase [NAD(+)], cytoplasmic (GPD1, P21695); Phosphatidylglycerophosphatase and protein-tyrosine phosphatase 1 (PTPMT1, Q8WUK0); 1-acyl-sn-glycerol-3-phosphate acyltransferase epsilon (AGPAT5, Q9NUQ2)

Metabolites:
Anteisotridecanoyl-CoA; CDP-DG(18:2(9Z,11Z)/i-16:0); CDP-DG(a-13:0/i-12:0); CL(a-13:0/i-12:0/18:2(9Z,11Z)/i-16:0); Coenzyme A; Cytidine monophosphate; Cytidine triphosphate; Dihydroxyacetone phosphate; Glycerol 3-phosphate; Hydrogen Ion; Isododecanoyl-CoA; LPA(a-13:0/0:0); NAD; NADH; PA(a-13:0/i-12:0); PG(a-13:0/i-12:0); PGP(a-13:0/i-12:0); Phosphate; Pyrophosphate; Water

References:
PMID 16678169, PMID 21173190, PMID 22409430, PMID 18238778, PMID 16460752, PMID 24549054, PMID 7772607, PMID 14702039, PMID 17974005